Tryptophan metabolism in Anaerostipes hadrus DSM 3319
Subsystem of AGORA2 Anaerostipes hadrus DSM 3319, a genome-scale metabolic model of Anaerostipes hadrus DSM 3319, version 2.01. It holds 11 reactions and 12 genes.

reaction | equation | compartment | EC | gene rule | PMID
ACACT1r: Acetyl Coenzyme A C-Acetyltransferase | 2 Acetyl-CoA <-> Acetoacetyl-CoA + CoA | cytosol | 2.3.1.9 | g.32259.CDS.2379 or g.32259.CDS.2379 | -
ANS: anthranilate synthase | chorismate + L-glutamine -> anthranilate + L-glutamate + H+ + Pyruvate | cytosol | 4.1.3.27 | 649757.3.1749_1.peg or 649757.3.1750_2_5.peg | -
ANPRT: anthranilate phosphoribosyltransferase | anthranilate + 5-Phospho-alpha-D-ribose 1-diphosphate -> Diphosphate + N-(5-Phospho-D-ribosyl)anthranilate | cytosol | 2.4.2.18 | 649757.3.1750_2_5.peg | -
PRAI: phosphoribosylanthranilate isomerase | N-(5-Phospho-D-ribosyl)anthranilate <-> 1-(2-Carboxyphenylamino)-1-deoxy-D-ribulose 5-phosphate | cytosol | 5.3.1.24 | 649757.3.1752_6.peg | -
IGPS: indole-3-glycerol-phosphate synthase | 1-(2-Carboxyphenylamino)-1-deoxy-D-ribulose 5-phosphate + H+ -> C-(3-Indolyl)-glycerol 3-phosphate + CO2 + H2O | cytosol | 4.1.1.48 | 649757.3.1751_9.peg | -
TRPS1: tryptophan synthase (indoleglycerol phosphate) | C-(3-Indolyl)-glycerol 3-phosphate + L-serine -> Glyceraldehyde 3-phosphate + H2O + L-tryptophan | cytosol | 4.2.1.20 | 649757.3.1753_11.peg or 649757.3.1754_10.peg | -
TRPAS2: Tryptophanase (L-tryptophan) | H2O + L-tryptophan <-> Indole + Ammonium + Pyruvate | cytosol | 4.1.99.1 | - | -
TRPS2: tryptophan synthase (indole) | Indole + L-serine -> H2O + L-tryptophan | cytosol | 4.2.1.122, 4.2.1.20 | 649757.3.peg.1753 and 649757.3.peg.1754 | -
TRPTA: tryptophan transaminase | 2-Oxoglutarate + L-tryptophan <-> L-glutamate + Indolepyruvate | cytosol | 2.6.1.27 | 649757.3.peg.1756 | -
TRPS3: tryptophan synthase (indoleglycerol phosphate) | C-(3-Indolyl)-glycerol 3-phosphate -> Glyceraldehyde 3-phosphate + Indole | cytosol | 4.1.2.8, 4.2.1.20 | 649757.3.peg.1753 and 649757.3.peg.1754 | -
ANS2: anthranilate synthase 2 | chorismate + Ammonium -> anthranilate + H2O + H+ + Pyruvate | cytosol | 4.1.3.27 | 649757.3.peg.1749 and 649757.3.peg.1750 | -